Sulfur metabolism in Streptococcus agalactiae 2603V R
Subsystem of AGORA2 Streptococcus agalactiae 2603V R, a genome-scale metabolic model of Streptococcus agalactiae 2603V R, version 2.01. It holds 3 reactions and 7 genes.

1. S-Alkyl-L-cysteine S-oxide alkyl-sulfenate-lyase
   S-Alkyl-L-cysteine S-oxide ⇌ 2-aminoacrylic acid + Alkyl sulfenate  (cytosol)
   Genes: SAG1211

2. Thioredoxin reductase (EC 1.8.1.9)
   H+ + NADPH + Oxidized thioredoxin ⇌ NADP+ + Reduced thioredoxin  (cytosol)
   Genes: SAG0294 or NP_687329.1 or SAG1353

3. Thiosulfate thiol sulfurtransferase
   2 Reduced glutathione + thiosulfate(2-) ⇌ Oxidized glutathione + Hydrogen sulfide + Sulfite  (cytosol)
   Genes: NP_688371.1 or SAG1098 or NP_688107.1